Fatty acid degradation in Nocardia farcinica (strain IFM 10152)
Subsystem of Path2Models BMID000000141699, a genome-scale metabolic model of Nocardia farcinica (strain IFM 10152). It holds 39 reactions and 69 genes.
The model assigns no subsystems; reactions are grouped by the KEGG pathway of their KEGG reaction, so a group may be only a fragment of its pathway. Arrows are two-way because the pipeline did not curate directions.

1. Butanoyl-CoA:oxygen 2-oxidoreductase, EC 1.3.3.6, 1.3.8.1, 1.3.8.7, 1.3.99.-, 1.3.99.2, 1.3.99.3
   H(+) + crotonoyl-CoA(4-) + FADH2 <=> H(+) + butanoyl-CoA + FAD  (intracellular)
   Genes: NFA_RS12260 [nfa24470] or NFA_RS10940 [nfa21770] or NFA_RS11395 [nfa22680] or NFA_RS12520 [nfa24990] or NFA_RS12800 [nfa25560] or NFA_RS12830 [nfa25620] or NFA_RS16880 [nfa33820] or NFA_RS17000 [nfa34080] or NFA_RS17695 [nfa35440] or NFA_RS19100 [nfa38250] or NFA_RS20240 [nfa40720] or NFA_RS02235 [nfa4420] or NFA_RS22275 [nfa44930] or NFA_RS26455 [nfa53310] or NFA_RS12420 [nfa24790]

2. butanoyl-CoA:acetyl-CoA C-butanoyltransferase, EC 2.3.1.155, 2.3.1.16, 2.3.1.9
   CoA + 3-oxohexanoyl-CoA <=> acetyl-CoA(4-) + butanoyl-CoA  (intracellular)
   Genes: NFA_RS05470 [nfa10750] or NFA_RS01465 [nfa2850] or NFA_RS17025 [nfa34130] or NFA_RS23975 [nfa48350] or NFA_RS02475 [nfa4890] or NFA_RS02630 [nfa5170] or NFA_RS02650 [nfa5210] or NFA_RS27040 [nfa54450] or NFA_RS27115 [nfa54600] or NFA_RS10535 [nfa20950] or NFA_RS17560 [nfa35170] or NFA_RS21515 [nfa43320] or NFA_RS22845 [nfa46060] or NFA_RS27520 [nfa55420]

3. Hexanoyl-CoA:acetyl-CoA C-acyltransferase, EC 2.3.1.155, 2.3.1.16, 2.3.1.9
   CoA + 3-oxooctanoyl-CoA <=> acetyl-CoA(4-) + hexanoyl-CoA  (intracellular)
   Genes: NFA_RS10535 [nfa20950] or NFA_RS17560 [nfa35170] or NFA_RS21515 [nfa43320] or NFA_RS22845 [nfa46060] or NFA_RS27520 [nfa55420]

4. Octanoyl-CoA:acetyl-CoA C-acyltransferase, EC 2.3.1.155, 2.3.1.16, 2.3.1.9
   CoA + 3-oxodecanoyl-CoA <=> acetyl-CoA(4-) + octanoyl-CoA(4-)  (intracellular)
   Genes: NFA_RS10535 [nfa20950] or NFA_RS17560 [nfa35170] or NFA_RS21515 [nfa43320] or NFA_RS22845 [nfa46060] or NFA_RS27520 [nfa55420]

5. Decanoyl-CoA:acetyl-CoA C-acyltransferase, EC 2.3.1.155, 2.3.1.16, 2.3.1.9
   CoA + 3-oxolauroyl-CoA <=> acetyl-CoA(4-) + decanoyl-CoA  (intracellular)
   Genes: NFA_RS10535 [nfa20950] or NFA_RS17560 [nfa35170] or NFA_RS21515 [nfa43320] or NFA_RS22845 [nfa46060] or NFA_RS27520 [nfa55420]

6. Lauroyl-CoA:acetyl-CoA C-acyltransferase, EC 2.3.1.155, 2.3.1.16, 2.3.1.9
   CoA + 3-oxotetradecanoyl-CoA <=> acetyl-CoA(4-) + lauroyl-CoA(4-)  (intracellular)
   Genes: NFA_RS10535 [nfa20950] or NFA_RS17560 [nfa35170] or NFA_RS21515 [nfa43320] or NFA_RS22845 [nfa46060] or NFA_RS27520 [nfa55420]

7. myristoyl-CoA:acetylCoA C-myristoyltransferase, EC 2.3.1.155, 2.3.1.16, 2.3.1.9
   CoA + 3-oxopalmitoyl-CoA(4-) <=> acetyl-CoA(4-) + myristoyl-CoA(4-)  (intracellular)
   Genes: NFA_RS10535 [nfa20950] or NFA_RS17560 [nfa35170] or NFA_RS21515 [nfa43320] or NFA_RS22845 [nfa46060] or NFA_RS27520 [nfa55420]

8. Acetyl-CoA:acetyl-CoA C-acetyltransferase, EC 2.3.1.16, 2.3.1.9
   CoA + acetoacetyl-CoA(4-) <=> 2 acetyl-CoA(4-)  (intracellular)
   Genes: NFA_RS05470 [nfa10750] or NFA_RS01465 [nfa2850] or NFA_RS17025 [nfa34130] or NFA_RS23975 [nfa48350] or NFA_RS02475 [nfa4890] or NFA_RS02630 [nfa5170] or NFA_RS02650 [nfa5210] or NFA_RS27040 [nfa54450] or NFA_RS27115 [nfa54600]

9. Tetradecanoyl-CoA:(acceptor) 2,3-oxidoreductase, EC 1.3.3.6, 1.3.8.7, 1.3.8.8, 1.3.8.9, 1.3.99.-, 1.3.99.13, 1.3.99.3
   H(+) + myristoyl-CoA(4-) + FAD <=> H(+) + FADH2 + trans-tetradec-2-enoyl-CoA  (intracellular)
   Genes: NFA_RS10940 [nfa21770] or NFA_RS11395 [nfa22680] or NFA_RS12520 [nfa24990] or NFA_RS12800 [nfa25560] or NFA_RS12830 [nfa25620] or NFA_RS16880 [nfa33820] or NFA_RS17000 [nfa34080] or NFA_RS17695 [nfa35440] or NFA_RS19100 [nfa38250] or NFA_RS20240 [nfa40720] or NFA_RS02235 [nfa4420] or NFA_RS22275 [nfa44930] or NFA_RS26455 [nfa53310] or NFA_RS12420 [nfa24790]

10. (S)-3-Hydroxytetradecanoyl-CoA hydro-lyase, EC 4.2.1.17, 4.2.1.74
   H2O + trans-tetradec-2-enoyl-CoA <=> (S)-3-hydroxytetradecanoyl-CoA  (intracellular)
   Genes: NFA_RS05265 [nfa10390] or NFA_RS05275 [nfa10410] or NFA_RS01470 [nfa2860] or NFA_RS16160 [nfa32360] or NFA_RS16870 [nfa33800] or NFA_RS01945 [nfa3830] or NFA_RS21305 [nfa42890] or NFA_RS02435 [nfa4820] or NFA_RS24855 [nfa50130] or NFA_RS02595 [nfa5100] or NFA_RS02685 [nfa5280] or NFA_RS26435 [nfa53270] or NFA_RS27035 [nfa54440] or NFA_RS03425 [nfa6740]

11. (S)-3-Hydroxytetradecanoyl-CoA:NAD+ oxidoreductase, EC 1.1.1.211, 1.1.1.35
   H(+) + NADH(2-) + 3-oxotetradecanoyl-CoA <=> (S)-3-hydroxytetradecanoyl-CoA + NAD(+)  (intracellular)
   Genes: NFA_RS01470 [nfa2860]

12. (S)-3-Hydroxybutanoyl-CoA:NAD+ oxidoreductase, EC 1.1.1.157, 1.1.1.211, 1.1.1.35
   H(+) + NADH(2-) + acetoacetyl-CoA(4-) <=> (S)-3-hydroxybutanoyl-CoA(4-) + NAD(+)  (intracellular)
   Genes: NFA_RS01470 [nfa2860] or NFA_RS10305 [nfa20450] or NFA_RS10850 [nfa21590] or NFA_RS19175 [nfa38400] or NFA_RS25935 [nfa52290]

13. (S)-3-Hydroxybutanoyl-CoA hydro-lyase, EC 4.2.1.-, 4.2.1.116, 4.2.1.17, 4.2.1.55
   H2O + crotonoyl-CoA(4-) <=> (S)-3-hydroxybutanoyl-CoA(4-)  (intracellular)
   Genes: NFA_RS05265 [nfa10390] or NFA_RS05275 [nfa10410] or NFA_RS01470 [nfa2860] or NFA_RS16160 [nfa32360] or NFA_RS16870 [nfa33800] or NFA_RS01945 [nfa3830] or NFA_RS21305 [nfa42890] or NFA_RS02435 [nfa4820] or NFA_RS24855 [nfa50130] or NFA_RS02595 [nfa5100] or NFA_RS02685 [nfa5280] or NFA_RS26435 [nfa53270] or NFA_RS27035 [nfa54440] or NFA_RS03425 [nfa6740]

14. (S)-3-Hydroxybutanoyl-CoA 3-epimerase, EC 5.1.2.3
   (R)-3-hydroxybutanoyl-CoA(4-) <=> (S)-3-hydroxybutanoyl-CoA(4-)  (intracellular)
   Genes: NFA_RS01470 [nfa2860]

15. (S)-hydroxyhexanoyl-CoA:NAD+ oxidoreductase, EC 1.1.1.211, 1.1.1.35
   H(+) + NADH(2-) + 3-oxohexanoyl-CoA <=> (S)-3-hydroxyhexanoyl-CoA + NAD(+)  (intracellular)
   Genes: NFA_RS01470 [nfa2860]

16. (S)-Hydroxyhexanoyl-CoA hydro-lyase, EC 4.2.1.-, 4.2.1.17, 4.2.1.74
   H2O + trans-hex-2-enoyl-CoA <=> (S)-3-hydroxyhexanoyl-CoA  (intracellular)
   Genes: NFA_RS05265 [nfa10390] or NFA_RS05275 [nfa10410] or NFA_RS01470 [nfa2860] or NFA_RS16160 [nfa32360] or NFA_RS16870 [nfa33800] or NFA_RS01945 [nfa3830] or NFA_RS21305 [nfa42890] or NFA_RS02435 [nfa4820] or NFA_RS24855 [nfa50130] or NFA_RS02595 [nfa5100] or NFA_RS02685 [nfa5280] or NFA_RS26435 [nfa53270] or NFA_RS27035 [nfa54440] or NFA_RS03425 [nfa6740]

17. (S)-hydroxyoctanoyl-CoA:NAD+ oxidoreductase, EC 1.1.1.211, 1.1.1.35
   H(+) + NADH(2-) + 3-oxooctanoyl-CoA <=> (S)-3-hydroxyoctanoyl-CoA + NAD(+)  (intracellular)
   Genes: NFA_RS01470 [nfa2860]

18. (S)-Hydroxyoctanoyl-CoA hydro-lyase, EC 4.2.1.17, 4.2.1.74
   H2O + trans-oct-2-enoyl-CoA <=> (S)-3-hydroxyoctanoyl-CoA  (intracellular)
   Genes: NFA_RS05265 [nfa10390] or NFA_RS05275 [nfa10410] or NFA_RS01470 [nfa2860] or NFA_RS16160 [nfa32360] or NFA_RS16870 [nfa33800] or NFA_RS01945 [nfa3830] or NFA_RS21305 [nfa42890] or NFA_RS02435 [nfa4820] or NFA_RS24855 [nfa50130] or NFA_RS02595 [nfa5100] or NFA_RS02685 [nfa5280] or NFA_RS26435 [nfa53270] or NFA_RS27035 [nfa54440] or NFA_RS03425 [nfa6740]

19. (S)-hydroxydecanoyl-CoA:NAD+ oxidoreductase, EC 1.1.1.211, 1.1.1.35
   H(+) + NADH(2-) + 3-oxodecanoyl-CoA <=> (S)-3-hydroxydecanoyl-CoA + NAD(+)  (intracellular)
   Genes: NFA_RS01470 [nfa2860]

20. (S)-Hydroxydecanoyl-CoA hydro-lyase, EC 4.2.1.17, 4.2.1.74
   H2O + trans-dec-2-enoyl-CoA <=> (S)-3-hydroxydecanoyl-CoA  (intracellular)
   Genes: NFA_RS05265 [nfa10390] or NFA_RS05275 [nfa10410] or NFA_RS01470 [nfa2860] or NFA_RS16160 [nfa32360] or NFA_RS16870 [nfa33800] or NFA_RS01945 [nfa3830] or NFA_RS21305 [nfa42890] or NFA_RS02435 [nfa4820] or NFA_RS24855 [nfa50130] or NFA_RS02595 [nfa5100] or NFA_RS02685 [nfa5280] or NFA_RS26435 [nfa53270] or NFA_RS27035 [nfa54440] or NFA_RS03425 [nfa6740]

21. (S)-3-hydroxydodecanoyl-CoA:NAD+ oxidoreductase, EC 1.1.1.211, 1.1.1.35
   H(+) + NADH(2-) + 3-oxolauroyl-CoA <=> (S)-3-hydroxylauroyl-CoA + NAD(+)  (intracellular)
   Genes: NFA_RS01470 [nfa2860]

22. (S)-3-Hydroxydodecanoyl-CoA hydro-lyase, EC 4.2.1.17, 4.2.1.74
   H2O + trans-dodec-2-enoyl-CoA(4-) <=> (S)-3-hydroxylauroyl-CoA  (intracellular)
   Genes: NFA_RS05265 [nfa10390] or NFA_RS05275 [nfa10410] or NFA_RS01470 [nfa2860] or NFA_RS16160 [nfa32360] or NFA_RS16870 [nfa33800] or NFA_RS01945 [nfa3830] or NFA_RS21305 [nfa42890] or NFA_RS02435 [nfa4820] or NFA_RS24855 [nfa50130] or NFA_RS02595 [nfa5100] or NFA_RS02685 [nfa5280] or NFA_RS26435 [nfa53270] or NFA_RS27035 [nfa54440] or NFA_RS03425 [nfa6740]

23. primary_alcohol:NAD+ oxidoreductase, EC 1.1.1.1, 1.1.1.71
   H(+) + NADH(2-) + aldehyde <=> NAD(+) + a primary alcohol  (intracellular)
   Genes: NFA_RS06465 [nfa12770] or NFA_RS08095 [nfa16040] or NFA_RS10545 [nfa20970] or NFA_RS11380 [nfa22650] or NFA_RS14440 [nfa28910] or NFA_RS17520 [nfa35090] or NFA_RS17780 [nfa35620] or NFA_RS19390 [nfa38820]

24. Alkane,reduced-rubredoxin:oxygen 1-oxidoreductase, EC 1.14.15.3
   A + dioxygen + a reduced rubredoxin <=> H2O + an oxidized rubredoxin + a primary alcohol  (intracellular)
   Genes: NFA_RS22880 [nfa46140] or NFA_RS22900 [nfa46180]

25. Fatty acid,reduced rubredoxin:oxygen oxidoreductase (omega-hydroxylating), EC 1.14.15.3
   H2O + an oxidized rubredoxin + omega-hydroxy fatty acid <=> dioxygen + a reduced rubredoxin + fatty acid anion  (intracellular)
   Genes: NFA_RS22880 [nfa46140] or NFA_RS22900 [nfa46180]

26. rubredoxin:NAD+ oxidoreductase, EC 1.18.1.1, 1.18.1.3, 1.18.1.4
   H(+) + 2 a reduced rubredoxin + NAD(+) <=> NADH(2-) + 2 an oxidized rubredoxin  (intracellular)
   Genes: NFA_RS06155 [nfa12150]

27. Aldehyde:NAD+ oxidoreductase, EC 1.2.1.3, 1.2.1.5
   H2O + aldehyde + NAD(+) <=> 2 H(+) + NADH(2-) + fatty acid anion  (intracellular)
   Genes: NFA_RS06105 [nfa12040] or NFA_RS06185 [nfa12210] or adh [nfa29950] or NFA_RS23125 [nfa46630] or NFA_RS27190 [nfa54770] or amaB [nfa9820]

28. Fatty acid,reduced-flavoprotein:oxygen oxidoreductase (omega-hydroxylating), EC 1.14.15.3
   H2O + an oxidized flavoprotein + omega-hydroxy fatty acid <=> a reduced flavoprotein + dioxygen + fatty acid anion  (intracellular)
   Genes: NFA_RS22880 [nfa46140] or NFA_RS22900 [nfa46180]

29. Fatty acid,reduced-flaboprotein:oxygen oxidoreductase (RH-hydroxylating or -epoxidizing), EC 1.14.14.1
   2-hydroxy fatty acid + H2O + an oxidized flavoprotein <=> a reduced flavoprotein + dioxygen + fatty acid anion  (intracellular)
   Genes: NFA_RS29015 [pnf11580]

30. (S)-3-Hydroxyhexadecanoyl-CoA:NAD+ oxidoreductase, EC 1.1.1.211, 1.1.1.35
   H(+) + NADH(2-) + 3-oxopalmitoyl-CoA(4-) <=> NAD(+) + (S)-3-hydroxypalmitoyl-CoA  (intracellular)
   Genes: NFA_RS01470 [nfa2860]

31. (S)-3-Hydroxyhexadecanoyl-CoA hydro-lyase, EC 4.2.1.17, 4.2.1.74
   H2O + (E)-hexadec-2-enoyl-CoA <=> (S)-3-hydroxypalmitoyl-CoA  (intracellular)
   Genes: NFA_RS05265 [nfa10390] or NFA_RS05275 [nfa10410] or NFA_RS01470 [nfa2860] or NFA_RS16160 [nfa32360] or NFA_RS16870 [nfa33800] or NFA_RS01945 [nfa3830] or NFA_RS21305 [nfa42890] or NFA_RS02435 [nfa4820] or NFA_RS24855 [nfa50130] or NFA_RS02595 [nfa5100] or NFA_RS02685 [nfa5280] or NFA_RS26435 [nfa53270] or NFA_RS27035 [nfa54440] or NFA_RS03425 [nfa6740]

32. Lauroyl-CoA:(acceptor) 2,3-oxidoreductase, EC 1.3.3.6, 1.3.8.7, 1.3.8.8, 1.3.99.-, 1.3.99.13, 1.3.99.3
   H(+) + lauroyl-CoA(4-) + FAD <=> H(+) + FADH2 + trans-dodec-2-enoyl-CoA(4-)  (intracellular)
   Genes: NFA_RS10940 [nfa21770] or NFA_RS11395 [nfa22680] or NFA_RS12520 [nfa24990] or NFA_RS12800 [nfa25560] or NFA_RS12830 [nfa25620] or NFA_RS16880 [nfa33820] or NFA_RS17000 [nfa34080] or NFA_RS17695 [nfa35440] or NFA_RS19100 [nfa38250] or NFA_RS20240 [nfa40720] or NFA_RS02235 [nfa4420] or NFA_RS22275 [nfa44930] or NFA_RS26455 [nfa53310] or NFA_RS12420 [nfa24790]

33. Decanoyl-CoA:(acceptor) 2,3-oxidoreductase, EC 1.3.3.6, 1.3.8.7, 1.3.8.8, 1.3.99.-, 1.3.99.13, 1.3.99.3
   H(+) + FADH2 + trans-dec-2-enoyl-CoA <=> H(+) + decanoyl-CoA + FAD  (intracellular)
   Genes: NFA_RS10940 [nfa21770] or NFA_RS11395 [nfa22680] or NFA_RS12520 [nfa24990] or NFA_RS12800 [nfa25560] or NFA_RS12830 [nfa25620] or NFA_RS16880 [nfa33820] or NFA_RS17000 [nfa34080] or NFA_RS17695 [nfa35440] or NFA_RS19100 [nfa38250] or NFA_RS20240 [nfa40720] or NFA_RS02235 [nfa4420] or NFA_RS22275 [nfa44930] or NFA_RS26455 [nfa53310] or NFA_RS12420 [nfa24790]

34. Octanoyl-CoA:oxygen 2-oxidoreductase, EC 1.3.3.6, 1.3.8.7, 1.3.8.8, 1.3.99.-, 1.3.99.13, 1.3.99.3
   H(+) + octanoyl-CoA(4-) + FAD <=> H(+) + FADH2 + trans-oct-2-enoyl-CoA  (intracellular)
   Genes: NFA_RS10940 [nfa21770] or NFA_RS11395 [nfa22680] or NFA_RS12520 [nfa24990] or NFA_RS12800 [nfa25560] or NFA_RS12830 [nfa25620] or NFA_RS16880 [nfa33820] or NFA_RS17000 [nfa34080] or NFA_RS17695 [nfa35440] or NFA_RS19100 [nfa38250] or NFA_RS20240 [nfa40720] or NFA_RS02235 [nfa4420] or NFA_RS22275 [nfa44930] or NFA_RS26455 [nfa53310] or NFA_RS12420 [nfa24790]

35. Hexanoyl-CoA:(acceptor) 2,3-oxidoreductase, EC 1.3.3.6, 1.3.8.1, 1.3.8.7, 1.3.8.8, 1.3.99.-, 1.3.99.13, 1.3.99.2, 1.3.99.3
   H(+) + FADH2 + trans-hex-2-enoyl-CoA <=> H(+) + hexanoyl-CoA + FAD  (intracellular)
   Genes: NFA_RS12260 [nfa24470] or NFA_RS10940 [nfa21770] or NFA_RS11395 [nfa22680] or NFA_RS12520 [nfa24990] or NFA_RS12800 [nfa25560] or NFA_RS12830 [nfa25620] or NFA_RS16880 [nfa33820] or NFA_RS17000 [nfa34080] or NFA_RS17695 [nfa35440] or NFA_RS19100 [nfa38250] or NFA_RS20240 [nfa40720] or NFA_RS02235 [nfa4420] or NFA_RS22275 [nfa44930] or NFA_RS26455 [nfa53310] or NFA_RS12420 [nfa24790]

36. cis,cis-3,6-Dodecadienoyl-CoA delta3-cis-delta2-trans-isomerase, EC 5.3.3.8
   trans,cis-Lauro-2,6-dienoyl-CoA <=> cis,cis-3,6-Dodecadienoyl-CoA  (intracellular)
   Genes: NFA_RS01470 [nfa2860]

37. Glutaryl-CoA:(acceptor) 2,3-oxidoreductase (decarboxylating), EC 1.3.8.6, 1.3.99.7
   H(+) + CO(2) + crotonoyl-CoA(4-) + FADH2 <=> 2 H(+) + glutaryl-CoA(5-) + FAD  (intracellular)
   Genes: NFA_RS23940 [nfa48280]

38. Palmitoyl-CoA:oxygen 2-oxidoreductase, EC 1.3.3.6, 1.3.8.7, 1.3.8.8, 1.3.8.9, 1.3.99.-, 1.3.99.13, 1.3.99.3
   H(+) + palmitoyl-CoA + FAD <=> H(+) + FADH2 + (E)-hexadec-2-enoyl-CoA  (intracellular)
   Genes: NFA_RS10940 [nfa21770] or NFA_RS11395 [nfa22680] or NFA_RS12520 [nfa24990] or NFA_RS12800 [nfa25560] or NFA_RS12830 [nfa25620] or NFA_RS16880 [nfa33820] or NFA_RS17000 [nfa34080] or NFA_RS17695 [nfa35440] or NFA_RS19100 [nfa38250] or NFA_RS20240 [nfa40720] or NFA_RS02235 [nfa4420] or NFA_RS22275 [nfa44930] or NFA_RS26455 [nfa53310] or NFA_RS12420 [nfa24790]

39. Palmitate:CoA ligase (AMP-forming), EC 6.2.1.12, 6.2.1.3
   diphosphate(3-) + AMP + palmitoyl-CoA <=> palmitate + CoA + ATP  (intracellular)
   Genes: NFA_RS15465 [nfa30980] or NFA_RS23325 [nfa47040] or NFA_RS02670 [nfa5250]